One subsystem of Gut microbiome atlas model msp_0698, a genome-scale metabolic model of Faecalitalea cylindroides (metagenomic species pangenome msp_0698): 3 reactions.
The model file names no subsystems; reactions are grouped by the subsystem or pathway that their identifiers have in BiGG, VMH, KEGG or MetaCyc, so a group may be only a fragment of its pathway.

1. Indole-3-acetaldehyde:NAD+ oxidoreductase, EC 1.2.1.3
   H2O + NAD + Indoleacetaldehyde => NADH + 2 H+ + Indoleacetate  (cytosol)

2. 5-Hydroxyindoleacetaldehyde:NAD+ oxidoreductase, EC 1.2.1.3
   H2O + NAD + 5-Hydroxyindoleacetaldehyde => NADH + 2 H+ + 5-Hydroxyindoleacetate  (cytosol)

3. Hydorogen-peroxide:hydrogen-peroxide oxidoreductase, EC 1.11.1.6
   4 O2 + 2 3-Hydroxyanthranilate => 2 H2O2 + 2 O2- + Cinnavalininate  (cytosol)

Subsystem: Tryptophan metabolism